One subsystem of Generated from BioCyc Pathway/Genome Database (bernardnguyen/RetSynth), a genome-scale metabolic model of an organism or community that the file does not name: 5 reactions and 2 genes.

1. 3,4-Dihydroxy-L-phenylalanine:oxygen 2,3-oxidoreductase, EC 1.13.11.30
   L-dopa + oxygen → H+ + 2,3-seco-dopa  (CCO-CYTOSOL)
   Genes: G-14829

2. RXN-12854
   2,3-seco-dopa → H+ + (4Z)-4-[(2E)-3-carboxylato-3-hydroxyprop-2-en-1-ylidene]-3,4-dihydro-2H-pyrrole-2-carboxylate + H2O  (CCO-CYTOSOL)

3. RXN-12855
   H+ + (4Z)-4-[(2E)-3-carboxylato-3-hydroxyprop-2-en-1-ylidene]-3,4-dihydro-2H-pyrrole-2-carboxylate → 4-[(1Z)-3-carboxylato-3-oxoprop-1-en-1-yl]-2,3-dihydro-1H-pyrrole-2-carboxylate  (CCO-CYTOSOL)

4. demethyllincomycin synthase
   4-propyl-L-proline + methylthiolincosamide → N-demethyllincomycin + H2O  (CCO-CYTOSOL)

5. licomycin methyltransferase, EC 2.1.1.-
   N-demethyllincomycin + S-adenosyl-L-methionine → lincomycin A + H+ + S-adenosyl-L-homocysteine  (CCO-CYTOSOL)
   Genes: G-14830

Subsystem: lincomycin A biosynthesis